AGORA2 Salmonella enterica subsp enterica serovar Agona str 66 F 99: Propanoate metabolism
Organism: Salmonella enterica subsp enterica serovar Agona str 66 F 99
16 reactions and 35 genes.

- (S)-propane-1,2-diol -> H2O + Propanal in the cytosol. S Propane 1 2 diol dehydratase (EC 4.2.1.28), encoded by (SA66_RS12660 or WP_001256899.1) or (SA66_RS12670 or WP_001090597.1) or (SA66_RS12665 or WP_000405048.1).
- 2-Hydroxybutyrate + NAD+ <-> 2-Oxobutanoate + H+ + NADH in the cytosol. 2-Hydroxybutyrate:NAD+ Oxidoreductase (EC 1.1.1.27), encoded by SA66_RS18390.
- 2-Oxobutanoate + CoA -> Formate + Propanoyl-CoA in the cytosol. 2-Oxobutanoate formate lyase (EC 2.3.1.54), encoded by (SA66_RS10950 or SA66_RS07400 or SA66_RS14950) or SA66_RS14950.
- H2O + Oxaloacetate + Propanoyl-CoA -> 2-methylcitrate(3-) + CoA + H+ in the cytosol. 2-Methylcitrate Synthase (EC 2.3.3.5), encoded by (WP_000132749.1 or SA66_RS10445) or SA66_RS06270.
- 2-methylcitrate(3-) -> (Z)-but-2-ene-1,2,3-tricarboxylate + H2O in the cytosol. 2-methylcitrate dehydratase (EC 4.2.1.79), encoded by WP_000107078.1 or SA66_RS10440.
- (Z)-but-2-ene-1,2,3-tricarboxylate + H2O -> (2S,3R)-3-hydroxybutane-1,2,3-tricarboxylate in the cytosol. 2-methylisocitrate dehydratase (EC 4.2.1.99), no gene assigned.
- (2S,3R)-3-hydroxybutane-1,2,3-tricarboxylate <-> Pyruvate + Succinate in the cytosol. methylisocitrate lyase (EC 4.1.3.30), encoded by SA66_RS10450.
- Malonyl-CoA + Pyruvate <-> Acetyl-CoA + Oxaloacetate in the cytosol. Malonyl CoA pyruvate carboxytransferase, encoded by SA66_RS20630.
- (S)-methylmalonyl-CoA(5-) + Pyruvate <-> Oxaloacetate + Propanoyl-CoA in the cytosol. S 2 Methyl 3 oxopropanoyl CoA pyruvate carboxyltransferase, encoded by SA66_RS20630.
- phosphate + Propanoyl-CoA -> CoA + Propanoyl phosphate in the cytosol. Phosphate acetyltransferase (EC 2.3.1.8), encoded by WP_000086692.1 or SA66_RS06620.
- ADP + Propanoyl phosphate <-> ATP + Propionate in the cytosol. Propionate kinase (EC 2.7.2.1), encoded by (SA66_RS06615 or SA66_RS14945 or WP_000095689.1) or (WP_001001854.1 or SA66_RS14945 or WP_000120647.1) or SA66_RS12745 or (WP_001001854.1 or SA66_RS14945 or WP_000120647.1).
- ATP + CoA + Propionate -> ADP + phosphate + Propanoyl-CoA in the cytosol. Acetate Coenzyme A Ligase (ADP-Forming) (EC 6.2.1.13), encoded by (SA66_RS10435 or WP_000010212.1) and (WP_000083877.1 or SA66_RS07805).
- ATP + CoA + Propionate -> AMP + Propanoyl-CoA + Diphosphate in the cytosol. Acetyl Coenzyme A Synthase (Propionate) (EC 6.2.1.17), encoded by SA66_RS10435 or WP_000010212.1.
- 3-hydroxypropionate + NAD+ <-> H+ + 3-oxopropanoate + NADH in the cytosol. 3-Hydroxypropionate Dehydrogenase (EC 1.1.1.59), encoded by SA66_RS15830.
- CoA + 3-oxopropanoate + NADP+ <-> H+ + Malonyl-CoA + NADPH in the cytosol. 3-Oxopropanoate:NADP+ oxidoreductase (decarboxylating, CoA-acetylating), encoded by WP_001289141.1 or WP_000799940.1 or SA66_RS03960.
- Acetoacetate + ATP + CoA -> Acetoacetyl-CoA + AMP + Diphosphate in the cytosol. Acetoacetyl Coenzyme A:Acetate Coa-Transferase (EC 6.2.1.16), encoded by unknown gene and (SA66_RS05130 or WP_001532413.1).

Genes: SA66_RS12660, WP_001256899.1, SA66_RS12670, WP_001090597.1, SA66_RS12665, WP_000405048.1, SA66_RS18390, SA66_RS15830, SA66_RS05130, WP_001532413.1, SA66_RS10435, WP_000010212.1, WP_000083877.1, SA66_RS07805, SA66_RS20630, WP_000107078.1, SA66_RS10440, SA66_RS10450, WP_000132749.1, SA66_RS10445, SA66_RS06270, WP_001289141.1, WP_000799940.1, SA66_RS03960, SA66_RS10950, SA66_RS07400, SA66_RS14950, SA66_RS06615, SA66_RS14945, WP_000095689.1, WP_001001854.1, WP_000120647.1, SA66_RS12745, WP_000086692.1, SA66_RS06620